One subsystem of Path2Models BMID000000140524, a genome-scale metabolic model of Chitinophaga pinensis (strain ATCC 43595 / DSM 2588 / NCIB 11800 / UQM 2034): 6 reactions and 7 genes.
The model assigns no subsystems; reactions are grouped by the KEGG pathway of their KEGG reaction, so a group may be only a fragment of its pathway. Arrows are two-way because the pipeline did not curate directions.

1. biphenyl,NADH2:oxygen oxidoreductase (2,3-hydroxylating), EC 1.14.12.18
   H(+) + NADH(2-) + biphenyl + dioxygen <-> (1S,2R)-3-phenylcyclohexa-3,5-diene-1,2-diol + NAD(+)  (intracellular)
   Genes: Cpin_0589

2. biphenyl,NADH:oxygen oxidoreductase (2,3-hydroxylating), EC 1.14.12.18
   H(+) + biphenyl + dioxygen + NADPH <-> (1S,2R)-3-phenylcyclohexa-3,5-diene-1,2-diol + NADP(+)  (intracellular)
   Genes: Cpin_0589

3. R05262, EC 1.14.12.18
   H(+) + dioxygen + NADPH + 4-chlorobiphenyl <-> NADP(+) + (1S,2R)-3-(4-chlorophenyl)cyclohexa-3,5-diene-1,2-diol  (intracellular)
   Genes: Cpin_0589

4. biphenyl,NADH:oxygen oxidoreductase (2,3-hydroxylating), EC 1.14.12.18
   H(+) + NADH(2-) + dioxygen + 4-chlorobiphenyl <-> (1S,2R)-3-(4-chlorophenyl)cyclohexa-3,5-diene-1,2-diol + NAD(+)  (intracellular)
   Genes: Cpin_0589

5. acetaldehyde:NAD+ oxidoreductase (CoA-acetylating), EC 1.2.1.10
   H(+) + NADH(2-) + acetyl-CoA(4-) <-> CoA + acetaldehyde + NAD(+)  (intracellular)
   Genes: MetaCyc_GHYR_458_MONOMER or MetaCyc_GHYR_1308_MONOMER or MetaCyc_GHYR_2376_MONOMER or MetaCyc_GHYR_3752_MONOMER or MetaCyc_GHYR_5665_MONOMER

6. R03966, EC 5.3.2.-, 5.3.2.6
   (3E)-2-oxohex-3-enedioate <-> (3E)-2-oxohex-3-enedioate  (intracellular)
   Genes: Cpin_4577

Genes: Cpin_4577, Cpin_0589, MetaCyc_GHYR_458_MONOMER, MetaCyc_GHYR_1308_MONOMER, MetaCyc_GHYR_2376_MONOMER, MetaCyc_GHYR_3752_MONOMER, MetaCyc_GHYR_5665_MONOMER

Subsystem: Dioxin degradation